# Methane metabolism - Xylella fastidiosa 9a5c
KEGG pathway xfa00680
Organism: Xylella fastidiosa 9a5c (Prokaryotes > Bacteria > other Gammaproteobacteria > Xylella)
Genes are placed on KEGG's reference pathway by orthology. The organism may not use every step.
Class: Metabolism > Energy metabolism

Serine biosynthesis, glycerate-3P => serine (module M00020, partly present):
1) 3-Phospho-D-glycerate => 3-Phosphonooxypyruvate. 3-Phospho-D-glycerate + NAD+ <=> 3-Phosphonooxypyruvate + NADH + H+ (R01513, EC 1.1.1.95). Catalysed by D-3-phosphoglycerate dehydrogenase / 2-oxoglutarate reductase: XF_2206.
2) 3-Phosphonooxypyruvate => O-Phospho-L-serine. O-Phospho-L-serine + 2-Oxoglutarate <=> 3-Phosphonooxypyruvate + L-Glutamate (R04173, EC 2.6.1.52). Catalysed by phosphoserine aminotransferase: XF_2326.
3) O-Phospho-L-serine => L-Serine. Reaction R00582. No gene is listed for this step.

Further reactions:
* Glycine => L-Serine. 5,10-Methylenetetrahydrofolate + Glycine + H2O <=> Tetrahydrofolate + L-Serine (R00945, EC 2.1.2.1). Catalysed by glycine hydroxymethyltransferase: XF_0946.
* 2-Phospho-D-glycerate <=> Phosphoenolpyruvate. 2-Phospho-D-glycerate <=> Phosphoenolpyruvate + H2O (R00658, EC 4.2.1.11). Catalysed by enolase 1/2/3: XF_1291.
* Oxaloacetate => (S)-Malate. (S)-Malate + NAD+ <=> Oxaloacetate + NADH + H+ (R00342, EC 1.1.1.37). Catalysed by malate dehydrogenase: XF_1211.
* Acetate <=> Acetyl-CoA. ATP + Acetate + CoA <=> AMP + Diphosphate + Acetyl-CoA (R00235, EC 6.2.1.1). Catalysed by acetyl-CoA synthetase: XF_2255.
* (2R)-3-Sulfolactate => 3-Sulfopyruvate. (2R)-3-Sulfolactate + NAD+ <=> 3-Sulfopyruvate + NADH + H+ (R07136, EC 1.1.1.37). Catalysed by malate dehydrogenase: XF_1211.
* Glycerone phosphate <=> D-Fructose 1,6-bisphosphate. D-Fructose 1,6-bisphosphate <=> Glycerone phosphate + D-Glyceraldehyde 3-phosphate (R01068, EC 4.1.2.13). Catalysed by fructose-bisphosphate aldolase, class I: XF_0826.
* D-Fructose 6-phosphate => D-Fructose 1,6-bisphosphate. ATP + D-Fructose 6-phosphate <=> ADP + D-Fructose 1,6-bisphosphate (R00756, EC 2.7.1.11). Catalysed by ATP-dependent phosphofructokinase / diphosphate-dependent phosphofructokinase: XF_0274.
* L-Serine => 5,10-Methylenetetrahydromethanopterin. L-Serine + 5,6,7,8-Tetrahydromethanopterin <=> 5,10-Methylenetetrahydromethanopterin + Glycine + H2O (R09099, EC 2.1.2.1). Catalysed by glycine hydroxymethyltransferase: XF_0946.
* 2-Phospho-D-glycerate <=> 3-Phospho-D-glycerate (R01518, EC 5.4.2.11). Catalysed by 2,3-bisphosphoglycerate-dependent phosphoglycerate mutase: XF_1893.
* Pyruvate => Phosphoenolpyruvate. ATP + Pyruvate + H2O <=> AMP + Phosphoenolpyruvate + Orthophosphate (R00199, EC 2.7.9.2). Catalysed by pyruvate, water dikinase: XF_1259.
